beta-Alanine metabolism in Chloroflexus aggregans DSM 9485
Subsystem of KBase model GCF_000021945.1, a genome-scale metabolic model of Chloroflexus aggregans DSM 9485. It holds 5 reactions and 6 genes.
The model file names no subsystems; reactions are grouped by the subsystem or pathway that their identifiers have in BiGG, VMH, KEGG or MetaCyc, so a group may be only a fragment of its pathway.

- L-Alanine + 3-Oxopropanoate ⇌ Pyruvate + beta-Alanine in the cytosol. L-Alanine:3-oxopropanoate aminotransferase (EC 2.6.1.18), encoded by CAGG_RS06645.
- NADH + 2 H+ + beta-Alanine ⇌ H2O + NAD + 3-Aminopropanal in the cytosol. 3-aminopropanal:NAD+ oxidoreductase (EC 1.2.1.-, 1.2.1.19, 1.2.1.3), encoded by CAGG_RS05045 and CAGG_RS11040.
- ATP + beta-Alanine + Pantoate → PPi + AMP + 2 H+ + PAN in the cytosol. (R)-Pantoate:beta-alanine ligase (AMP-forming) (EC 6.3.2.1), encoded by CAGG_RS14545.
- 3-Hydroxypropanoyl-CoA ⇌ H2O + Acrylyl-CoA in the cytosol. 3-Hydroxypropionyl-CoA hydro-lyase (EC 4.2.1.116, 4.2.1.17), encoded by CAGG_RS01810 and CAGG_RS10095.
- L-Aspartate + H+ → CO2 + beta-Alanine in the cytosol. L-aspartate 1-carboxy-lyase (beta-alanine-forming) (EC 4.1.1.11, 4.1.1.15), no gene assigned.

Genes: CAGG_RS06645, CAGG_RS01810, CAGG_RS10095, CAGG_RS05045, CAGG_RS11040, CAGG_RS14545